# Pyrimidine Deoxyribonucleosides Degradation (SMP0512126)

Organism: Escherichia coli O157:H7 str. Sakai
Category: Metabolite Pathway / Metabolic
Propagated by homology from SMP0002075

## Description
The degradation of deoxycytidine starts with deoxycytidine being introduced into the cytosol through either a nupG or nupC symporter. Once inside, it can can be degrade through water,a hydrogen ion and a deoxycytidien deaminsa resultin in the release of a ammonium and a a deoxyuridine. The deoxyuridine is then degraded through a uracil phosphorylase resulting in the release of a deoxyribose 1-phosphate and a uracil. The degradation of thymidine starts with thymidine being introduced into the cytosol through either a nupG or nupC symporter. Thymidine is then degrades through a phosphorylase resulting in the release of a thymine and a deoxyribose 1-phosphate.

## References
PMID 7610040, PMID 9278503, PMID 16738553, PMID 2575702, PMID 1567863, PMID 8022285, PMID 9205837, PMID 3311747